Pathway: Fatty acid metabolism - Sphingobacterium siyangense
KEGG pathway ssiy01212
Organism: Sphingobacterium siyangense (Prokaryotes > Bacteria > Bacteroidota > Sphingobacterium)
Projected from a reference pathway through KEGG orthologs, so not all of it need apply to this organism.
Class: Pathway map

## Fatty acid biosynthesis, elongation (module M00083, complete in this genome)
1. Acetyl-[acyl-carrier protein] + Malonyl-[acyl-carrier protein] => Acetoacetyl-[acp]. Acetyl-[acyl-carrier protein] + Malonyl-[acyl-carrier protein] <=> Acetoacetyl-[acp] + CO2 + Acyl-carrier protein (R04355, EC 2.3.1.179, 2.3.1.41). Catalysed by 3-oxoacyl-[acyl-carrier-protein] synthase I: JVX97_21150, JVX97_21850, JVX97_21890; 3-oxoacyl-[acyl-carrier-protein] synthase II: fabF (JVX97_00700), fabF (JVX97_22430).
2. Acetoacetyl-[acp] => (3R)-3-Hydroxybutanoyl-[acyl-carrier protein]. (3R)-3-Hydroxybutanoyl-[acyl-carrier protein] + NADP+ <=> Acetoacetyl-[acp] + NADPH + H+ (R04533, EC 1.1.1.100). Catalysed by 3-oxoacyl-[acyl-carrier protein] reductase: JVX97_07235, fabG (JVX97_21845), fabG (JVX97_21975).
3. (3R)-3-Hydroxybutanoyl-[acyl-carrier protein] => But-2-enoyl-[acyl-carrier protein]. (3R)-3-Hydroxybutanoyl-[acyl-carrier protein] <=> But-2-enoyl-[acyl-carrier protein] + H2O (R04428, EC 4.2.1.59). Catalysed by 3-hydroxyacyl-[acyl-carrier-protein] dehydratase: JVX97_21155, JVX97_21915; UDP-3-O-[3-hydroxymyristoyl] N-acetylglucosamine deacetylase / 3-hydroxyacyl-[acyl-carrier-protein] dehydratase: JVX97_01195.
4. But-2-enoyl-[acyl-carrier protein] => Butyryl-[acp]. Butyryl-[acp] + NAD+ <=> But-2-enoyl-[acyl-carrier protein] + NADH + H+ (R04429, EC 1.3.1.9). Catalysed by enoyl-[acyl-carrier protein] reductase / trans-2-enoyl-CoA reductase (NAD+): JVX97_16790.
5. Butyryl-[acp] + Malonyl-[acyl-carrier protein] => 3-Oxohexanoyl-[acp]. Butyryl-[acp] + Malonyl-[acyl-carrier protein] <=> 3-Oxohexanoyl-[acp] + CO2 + Acyl-carrier protein (R04952, EC 2.3.1.179, 2.3.1.41). Catalysed by 3-oxoacyl-[acyl-carrier-protein] synthase I: JVX97_21150, JVX97_21850, JVX97_21890; 3-oxoacyl-[acyl-carrier-protein] synthase II: fabF.
6. 3-Oxohexanoyl-[acp] => (3R)-3-Hydroxyhexanoyl-[acyl-carrier protein]. (3R)-3-Hydroxyhexanoyl-[acyl-carrier protein] + NADP+ <=> 3-Oxohexanoyl-[acp] + NADPH + H+ (R04953, EC 1.1.1.100). Catalysed by 3-oxoacyl-[acyl-carrier protein] reductase: JVX97_07235, fabG.
7. (3R)-3-Hydroxyhexanoyl-[acyl-carrier protein] => trans-Hex-2-enoyl-[acp]. (3R)-3-Hydroxyhexanoyl-[acyl-carrier protein] <=> trans-Hex-2-enoyl-[acp] + H2O (R04954, EC 4.2.1.59). Catalysed by 3-hydroxyacyl-[acyl-carrier-protein] dehydratase: JVX97_21155, JVX97_21915; UDP-3-O-[3-hydroxymyristoyl] N-acetylglucosamine deacetylase / 3-hydroxyacyl-[acyl-carrier-protein] dehydratase: JVX97_01195.
8. trans-Hex-2-enoyl-[acp] => Hexanoyl-[acp]. Hexanoyl-[acp] + NAD+ <=> trans-Hex-2-enoyl-[acp] + NADH + H+ (R04955, EC 1.3.1.9). Catalysed by enoyl-[acyl-carrier protein] reductase / trans-2-enoyl-CoA reductase (NAD+): JVX97_16790.
9. Hexanoyl-[acp] + Malonyl-[acyl-carrier protein] => 3-Oxooctanoyl-[acp]. Hexanoyl-[acp] + Malonyl-[acyl-carrier protein] <=> 3-Oxooctanoyl-[acp] + CO2 + Acyl-carrier protein (R04957, EC 2.3.1.179, 2.3.1.41). Catalysed by 3-oxoacyl-[acyl-carrier-protein] synthase I: JVX97_21150, JVX97_21850, JVX97_21890; 3-oxoacyl-[acyl-carrier-protein] synthase II: fabF.
10. 3-Oxooctanoyl-[acp] => (3R)-3-Hydroxyoctanoyl-[acyl-carrier protein]. (3R)-3-Hydroxyoctanoyl-[acyl-carrier protein] + NADP+ <=> 3-Oxooctanoyl-[acp] + NADPH + H+ (R04536, EC 1.1.1.100). Catalysed by 3-oxoacyl-[acyl-carrier protein] reductase: JVX97_07235, fabG.
11. (3R)-3-Hydroxyoctanoyl-[acyl-carrier protein] => trans-Oct-2-enoyl-[acp]. (3R)-3-Hydroxyoctanoyl-[acyl-carrier protein] <=> trans-Oct-2-enoyl-[acp] + H2O (R04537, EC 4.2.1.59). Catalysed by 3-hydroxyacyl-[acyl-carrier-protein] dehydratase: JVX97_21155, JVX97_21915; UDP-3-O-[3-hydroxymyristoyl] N-acetylglucosamine deacetylase / 3-hydroxyacyl-[acyl-carrier-protein] dehydratase: JVX97_01195.
12. trans-Oct-2-enoyl-[acp] => Octanoyl-[acp]. Octanoyl-[acp] + NAD+ <=> trans-Oct-2-enoyl-[acp] + NADH + H+ (R04958, EC 1.3.1.9). Catalysed by enoyl-[acyl-carrier protein] reductase / trans-2-enoyl-CoA reductase (NAD+): JVX97_16790.
13. Octanoyl-[acp] + Malonyl-[acyl-carrier protein] => 3-Oxodecanoyl-[acp]. Octanoyl-[acp] + Malonyl-[acyl-carrier protein] <=> 3-Oxodecanoyl-[acp] + CO2 + Acyl-carrier protein (R04960, EC 2.3.1.179, 2.3.1.41). Catalysed by 3-oxoacyl-[acyl-carrier-protein] synthase I: JVX97_21150, JVX97_21850, JVX97_21890; 3-oxoacyl-[acyl-carrier-protein] synthase II: fabF.
14. 3-Oxodecanoyl-[acp] => (3R)-3-Hydroxydecanoyl-[acyl-carrier protein]. (3R)-3-Hydroxydecanoyl-[acyl-carrier protein] + NADP+ <=> 3-Oxodecanoyl-[acp] + NADPH (R04534, EC 1.1.1.100). Catalysed by 3-oxoacyl-[acyl-carrier protein] reductase: JVX97_07235, fabG.
15. (3R)-3-Hydroxydecanoyl-[acyl-carrier protein] => trans-Dec-2-enoyl-[acp]. (3R)-3-Hydroxydecanoyl-[acyl-carrier protein] <=> trans-Dec-2-enoyl-[acp] + H2O (R04535, EC 4.2.1.59). Catalysed by 3-hydroxyacyl-[acyl-carrier-protein] dehydratase: JVX97_21155, JVX97_21915; UDP-3-O-[3-hydroxymyristoyl] N-acetylglucosamine deacetylase / 3-hydroxyacyl-[acyl-carrier-protein] dehydratase: JVX97_01195.
16. trans-Dec-2-enoyl-[acp] => Decanoyl-[acp]. Decanoyl-[acp] + NAD+ <=> trans-Dec-2-enoyl-[acp] + NADH + H+ (R04961, EC 1.3.1.9). Catalysed by enoyl-[acyl-carrier protein] reductase / trans-2-enoyl-CoA reductase (NAD+): JVX97_16790.
17. Decanoyl-[acp] + Malonyl-[acyl-carrier protein] => 3-Oxododecanoyl-[acp]. Decanoyl-[acp] + Malonyl-[acyl-carrier protein] <=> 3-Oxododecanoyl-[acp] + CO2 + Acyl-carrier protein (R04963, EC 2.3.1.179, 2.3.1.41). Catalysed by 3-oxoacyl-[acyl-carrier-protein] synthase I: JVX97_21150, JVX97_21850, JVX97_21890; 3-oxoacyl-[acyl-carrier-protein] synthase II: fabF.
18. 3-Oxododecanoyl-[acp] => (3R)-3-Hydroxydodecanoyl-[acyl-carrier protein]. (3R)-3-Hydroxydodecanoyl-[acyl-carrier protein] + NADP+ <=> 3-Oxododecanoyl-[acp] + NADPH + H+ (R04964, EC 1.1.1.100). Catalysed by 3-oxoacyl-[acyl-carrier protein] reductase: JVX97_07235, fabG.
19. (3R)-3-Hydroxydodecanoyl-[acyl-carrier protein] => trans-Dodec-2-enoyl-[acp]. (3R)-3-Hydroxydodecanoyl-[acyl-carrier protein] <=> trans-Dodec-2-enoyl-[acp] + H2O (R04965, EC 4.2.1.59). Catalysed by 3-hydroxyacyl-[acyl-carrier-protein] dehydratase: JVX97_21155, JVX97_21915; UDP-3-O-[3-hydroxymyristoyl] N-acetylglucosamine deacetylase / 3-hydroxyacyl-[acyl-carrier-protein] dehydratase: JVX97_01195.
20. trans-Dodec-2-enoyl-[acp] => Dodecanoyl-[acyl-carrier protein]. Dodecanoyl-[acyl-carrier protein] + NAD+ <=> trans-Dodec-2-enoyl-[acp] + NADH + H+ (R04724, EC 1.3.1.9). Catalysed by enoyl-[acyl-carrier protein] reductase / trans-2-enoyl-CoA reductase (NAD+): JVX97_16790.
21. Dodecanoyl-[acyl-carrier protein] + Malonyl-[acyl-carrier protein] => 3-Oxotetradecanoyl-[acp]. Dodecanoyl-[acyl-carrier protein] + Malonyl-[acyl-carrier protein] <=> 3-Oxotetradecanoyl-[acp] + CO2 + Acyl-carrier protein (R04726, EC 2.3.1.179, 2.3.1.41). Catalysed by 3-oxoacyl-[acyl-carrier-protein] synthase I: JVX97_21150, JVX97_21850, JVX97_21890; 3-oxoacyl-[acyl-carrier-protein] synthase II: fabF.
22. 3-Oxotetradecanoyl-[acp] => (3R)-3-Hydroxytetradecanoyl-[acyl-carrier protein]. (3R)-3-Hydroxytetradecanoyl-[acyl-carrier protein] + NADP+ <=> 3-Oxotetradecanoyl-[acp] + NADPH + H+ (R04566, EC 1.1.1.100). Catalysed by 3-oxoacyl-[acyl-carrier protein] reductase: JVX97_07235, fabG.
23. (3R)-3-Hydroxytetradecanoyl-[acyl-carrier protein] => trans-Tetradec-2-enoyl-[acp]. (3R)-3-Hydroxytetradecanoyl-[acyl-carrier protein] <=> trans-Tetradec-2-enoyl-[acp] + H2O (R04568, EC 4.2.1.59). Catalysed by 3-hydroxyacyl-[acyl-carrier-protein] dehydratase: JVX97_21155, JVX97_21915; UDP-3-O-[3-hydroxymyristoyl] N-acetylglucosamine deacetylase / 3-hydroxyacyl-[acyl-carrier-protein] dehydratase: JVX97_01195.
24. trans-Tetradec-2-enoyl-[acp] => Tetradecanoyl-[acp]. Tetradecanoyl-[acp] + NAD+ <=> trans-Tetradec-2-enoyl-[acp] + NADH + H+ (R04966, EC 1.3.1.9). Catalysed by enoyl-[acyl-carrier protein] reductase / trans-2-enoyl-CoA reductase (NAD+): JVX97_16790.
25. Tetradecanoyl-[acp] + Malonyl-[acyl-carrier protein] => 3-Oxohexadecanoyl-[acp]. Tetradecanoyl-[acp] + Malonyl-[acyl-carrier protein] <=> 3-Oxohexadecanoyl-[acp] + CO2 + Acyl-carrier protein (R04968, EC 2.3.1.179, 2.3.1.41). Catalysed by 3-oxoacyl-[acyl-carrier-protein] synthase I: JVX97_21150, JVX97_21850, JVX97_21890; 3-oxoacyl-[acyl-carrier-protein] synthase II: fabF.
26. 3-Oxohexadecanoyl-[acp] => (3R)-3-Hydroxypalmitoyl-[acyl-carrier protein]. (3R)-3-Hydroxypalmitoyl-[acyl-carrier protein] + NADP+ <=> 3-Oxohexadecanoyl-[acp] + NADPH + H+ (R04543, EC 1.1.1.100). Catalysed by 3-oxoacyl-[acyl-carrier protein] reductase: JVX97_07235, fabG.
27. (3R)-3-Hydroxypalmitoyl-[acyl-carrier protein] => trans-Hexadec-2-enoyl-[acp]. (3R)-3-Hydroxypalmitoyl-[acyl-carrier protein] <=> trans-Hexadec-2-enoyl-[acp] + H2O (R04544, EC 4.2.1.59). Catalysed by 3-hydroxyacyl-[acyl-carrier-protein] dehydratase: JVX97_21155, JVX97_21915; UDP-3-O-[3-hydroxymyristoyl] N-acetylglucosamine deacetylase / 3-hydroxyacyl-[acyl-carrier-protein] dehydratase: JVX97_01195.
28. trans-Hexadec-2-enoyl-[acp] => Hexadecanoyl-[acp]. Hexadecanoyl-[acp] + NAD+ <=> trans-Hexadec-2-enoyl-[acp] + NADH + H+ (R04969, EC 1.3.1.9). Catalysed by enoyl-[acyl-carrier protein] reductase / trans-2-enoyl-CoA reductase (NAD+): JVX97_16790.

## Fatty acid biosynthesis, initiation (module M00082, complete in this genome)
1. Acetyl-CoA => Malonyl-CoA. ATP + Acetyl-CoA + HCO3- <=> ADP + Orthophosphate + Malonyl-CoA (R00742, EC 6.4.1.2). Catalysed by acetyl-CoA carboxylase, biotin carboxylase subunit: accC (JVX97_27340); acetyl-CoA carboxylase carboxyl transferase subunit alpha: JVX97_07765; acetyl-CoA carboxylase carboxyl transferase subunit beta: JVX97_27885; acetyl-CoA carboxylase biotin carboxyl carrier protein: accB (JVX97_27335).
2. Malonyl-CoA => Malonyl-[acyl-carrier protein]. Malonyl-CoA + Acyl-carrier protein <=> CoA + Malonyl-[acyl-carrier protein] (R01626, EC 2.3.1.39). Catalysed by [acyl-carrier-protein] S-malonyltransferase: fabD (JVX97_03660).
3. From the substrate of step 1: Acetyl-CoA => Acetyl-[acyl-carrier protein]. Reaction R01624. No gene is listed for this step.
4. Acetyl-[acyl-carrier protein] + Malonyl-[acyl-carrier protein] => Acetoacetyl-[acp]. Reaction R04355 (JVX97_21150, JVX97_21850, JVX97_21890, fabF), as in step 1 of module M00083.
Alternative to steps 3-4: Acetyl-CoA + Malonyl-[acyl-carrier protein] => Acetoacetyl-[acp]. Acetyl-CoA + Malonyl-[acyl-carrier protein] <=> Acetoacetyl-[acp] + CoA + CO2 (R10707, EC 2.3.1.180). Catalysed by 3-oxoacyl-[acyl-carrier-protein] synthase III: JVX97_06655, JVX97_19755, JVX97_26780, JVX97_27330.

## beta-Oxidation (module M00087, partly present)
1. Palmitoyl-CoA => trans-Hexadec-2-enoyl-CoA. Reaction R01279. No gene is listed for this step.
2. trans-Hexadec-2-enoyl-CoA <=> (S)-3-Hydroxyhexadecanoyl-CoA. (S)-3-Hydroxyhexadecanoyl-CoA <=> trans-Hexadec-2-enoyl-CoA + H2O (R04738, EC 4.2.1.17). Catalysed by 3-hydroxyacyl-CoA dehydrogenase / enoyl-CoA hydratase / 3-hydroxybutyryl-CoA epimerase: JVX97_13305.
3. (S)-3-Hydroxyhexadecanoyl-CoA <=> 3-Oxopalmitoyl-CoA. (S)-3-Hydroxyhexadecanoyl-CoA + NAD+ <=> 3-Oxopalmitoyl-CoA + NADH + H+ (R04737, EC 1.1.1.35). Catalysed by 3-hydroxyacyl-CoA dehydrogenase: JVX97_08820; 3-hydroxyacyl-CoA dehydrogenase / enoyl-CoA hydratase / 3-hydroxybutyryl-CoA epimerase: JVX97_13305; 3-hydroxyacyl-CoA dehydrogenase: JVX97_04970.
4. 3-Oxopalmitoyl-CoA <=> Tetradecanoyl-CoA + Acetyl-CoA. Tetradecanoyl-CoA + Acetyl-CoA <=> CoA + 3-Oxopalmitoyl-CoA (R03991, EC 2.3.1.16). Catalysed by acetyl-CoA acyltransferase: JVX97_04975.
5. Tetradecanoyl-CoA => trans-Tetradec-2-enoyl-CoA. Reaction R03990. No gene is listed for this step.
6. trans-Tetradec-2-enoyl-CoA <=> (S)-3-Hydroxytetradecanoyl-CoA. (S)-3-Hydroxytetradecanoyl-CoA <=> trans-Tetradec-2-enoyl-CoA + H2O (R04740, EC 4.2.1.17). Catalysed by 3-hydroxyacyl-CoA dehydrogenase / enoyl-CoA hydratase / 3-hydroxybutyryl-CoA epimerase: JVX97_13305.
7. (S)-3-Hydroxytetradecanoyl-CoA <=> 3-Oxotetradecanoyl-CoA. (S)-3-Hydroxytetradecanoyl-CoA + NAD+ <=> 3-Oxotetradecanoyl-CoA + NADH (R04739, EC 1.1.1.35). Catalysed by 3-hydroxyacyl-CoA dehydrogenase: JVX97_08820; 3-hydroxyacyl-CoA dehydrogenase / enoyl-CoA hydratase / 3-hydroxybutyryl-CoA epimerase: JVX97_13305; 3-hydroxyacyl-CoA dehydrogenase: JVX97_04970.
8. 3-Oxotetradecanoyl-CoA <=> Lauroyl-CoA + Acetyl-CoA. Lauroyl-CoA + Acetyl-CoA <=> CoA + 3-Oxotetradecanoyl-CoA (R03858, EC 2.3.1.16). Catalysed by acetyl-CoA acyltransferase: JVX97_04975.
9. Lauroyl-CoA => 2-trans-Dodecenoyl-CoA. Reaction R03857. No gene is listed for this step.
10. 2-trans-Dodecenoyl-CoA <=> (S)-3-Hydroxydodecanoyl-CoA. (S)-3-Hydroxydodecanoyl-CoA <=> 2-trans-Dodecenoyl-CoA + H2O (R04170, EC 4.2.1.17). Catalysed by 3-hydroxyacyl-CoA dehydrogenase / enoyl-CoA hydratase / 3-hydroxybutyryl-CoA epimerase: JVX97_13305.
11. (S)-3-Hydroxydodecanoyl-CoA <=> 3-Oxododecanoyl-CoA. (S)-3-Hydroxydodecanoyl-CoA + NAD+ <=> 3-Oxododecanoyl-CoA + NADH + H+ (R04741, EC 1.1.1.35). Catalysed by 3-hydroxyacyl-CoA dehydrogenase: JVX97_08820; 3-hydroxyacyl-CoA dehydrogenase / enoyl-CoA hydratase / 3-hydroxybutyryl-CoA epimerase: JVX97_13305; 3-hydroxyacyl-CoA dehydrogenase: JVX97_04970.
12. 3-Oxododecanoyl-CoA <=> Decanoyl-CoA + Acetyl-CoA. Decanoyl-CoA + Acetyl-CoA <=> CoA + 3-Oxododecanoyl-CoA (R04742, EC 2.3.1.16). Catalysed by acetyl-CoA acyltransferase: JVX97_04975.
13. Decanoyl-CoA => trans-Dec-2-enoyl-CoA. Reaction R04754. No gene is listed for this step.
14. trans-Dec-2-enoyl-CoA <=> (S)-Hydroxydecanoyl-CoA. (S)-Hydroxydecanoyl-CoA <=> trans-Dec-2-enoyl-CoA + H2O (R04744, EC 4.2.1.17). Catalysed by 3-hydroxyacyl-CoA dehydrogenase / enoyl-CoA hydratase / 3-hydroxybutyryl-CoA epimerase: JVX97_13305.
15. (S)-Hydroxydecanoyl-CoA <=> 3-Oxodecanoyl-CoA. (S)-Hydroxydecanoyl-CoA + NAD+ <=> 3-Oxodecanoyl-CoA + NADH + H+ (R04743, EC 1.1.1.35). Catalysed by 3-hydroxyacyl-CoA dehydrogenase: JVX97_08820; 3-hydroxyacyl-CoA dehydrogenase: JVX97_04970.
16. 3-Oxodecanoyl-CoA <=> Octanoyl-CoA + Acetyl-CoA. Octanoyl-CoA + Acetyl-CoA <=> CoA + 3-Oxodecanoyl-CoA (R03778, EC 2.3.1.16). Catalysed by acetyl-CoA acyltransferase: JVX97_04975.
17. Octanoyl-CoA => trans-Oct-2-enoyl-CoA. Reaction R03777. No gene is listed for this step.
18. trans-Oct-2-enoyl-CoA <=> (S)-3-Hydroxyoctanoyl-CoA. (S)-3-Hydroxyoctanoyl-CoA <=> trans-Oct-2-enoyl-CoA + H2O (R04746, EC 4.2.1.17). Catalysed by 3-hydroxyacyl-CoA dehydrogenase / enoyl-CoA hydratase / 3-hydroxybutyryl-CoA epimerase: JVX97_13305.
19. (S)-3-Hydroxyoctanoyl-CoA <=> 3-Oxooctanoyl-CoA. (S)-3-Hydroxyoctanoyl-CoA + NAD+ <=> 3-Oxooctanoyl-CoA + NADH + H+ (R04745, EC 1.1.1.35). Catalysed by 3-hydroxyacyl-CoA dehydrogenase: JVX97_08820; 3-hydroxyacyl-CoA dehydrogenase / enoyl-CoA hydratase / 3-hydroxybutyryl-CoA epimerase: JVX97_13305; 3-hydroxyacyl-CoA dehydrogenase: JVX97_04970.
20. 3-Oxooctanoyl-CoA <=> Hexanoyl-CoA + Acetyl-CoA. Hexanoyl-CoA + Acetyl-CoA <=> CoA + 3-Oxooctanoyl-CoA (R04747, EC 2.3.1.16). Catalysed by acetyl-CoA acyltransferase: JVX97_04975.
21. Hexanoyl-CoA => trans-Hex-2-enoyl-CoA. Reaction R04751. No gene is listed for this step.
22. trans-Hex-2-enoyl-CoA <=> (S)-Hydroxyhexanoyl-CoA. (S)-Hydroxyhexanoyl-CoA <=> trans-Hex-2-enoyl-CoA + H2O (R04749, EC 4.2.1.17). Catalysed by 3-hydroxyacyl-CoA dehydrogenase / enoyl-CoA hydratase / 3-hydroxybutyryl-CoA epimerase: JVX97_13305.
23. (S)-Hydroxyhexanoyl-CoA <=> 3-Oxohexanoyl-CoA. (S)-Hydroxyhexanoyl-CoA + NAD+ <=> 3-Oxohexanoyl-CoA + NADH + H+ (R04748, EC 1.1.1.35). Catalysed by 3-hydroxyacyl-CoA dehydrogenase: JVX97_08820; 3-hydroxyacyl-CoA dehydrogenase / enoyl-CoA hydratase / 3-hydroxybutyryl-CoA epimerase: JVX97_13305; 3-hydroxyacyl-CoA dehydrogenase: JVX97_04970.
24. 3-Oxohexanoyl-CoA <=> Butanoyl-CoA + Acetyl-CoA. Acetyl-CoA + Butanoyl-CoA <=> CoA + 3-Oxohexanoyl-CoA (R01177, EC 2.3.1.16, 2.3.1.9). Catalysed by acetyl-CoA C-acetyltransferase: JVX97_13315; acetyl-CoA acyltransferase: JVX97_04975.
25. Butanoyl-CoA <=> Crotonoyl-CoA. Reaction R01175. No gene is listed for this step.
26. Crotonoyl-CoA <=> (S)-3-Hydroxybutanoyl-CoA. (S)-3-Hydroxybutanoyl-CoA <=> Crotonoyl-CoA + H2O (R03026, EC 4.2.1.17). Catalysed by 3-hydroxyacyl-CoA dehydrogenase / enoyl-CoA hydratase / 3-hydroxybutyryl-CoA epimerase: JVX97_13305.
27. (S)-3-Hydroxybutanoyl-CoA <=> Acetoacetyl-CoA. (S)-3-Hydroxybutanoyl-CoA + NAD+ <=> Acetoacetyl-CoA + NADH + H+ (R01975, EC 1.1.1.35). Catalysed by 3-hydroxyacyl-CoA dehydrogenase: JVX97_08820; 3-hydroxyacyl-CoA dehydrogenase / enoyl-CoA hydratase / 3-hydroxybutyryl-CoA epimerase: JVX97_13305; 3-hydroxyacyl-CoA dehydrogenase: JVX97_04970.
28. Acetoacetyl-CoA <=> Acetyl-CoA. 2 Acetyl-CoA <=> CoA + Acetoacetyl-CoA (R00238, EC 2.3.1.16, 2.3.1.9). Catalysed by acetyl-CoA C-acetyltransferase: JVX97_13315; acetyl-CoA acyltransferase: JVX97_04975.

## Further reactions
Hexadecanoic acid => Palmitoyl-CoA. ATP + Hexadecanoic acid + CoA <=> AMP + Palmitoyl-CoA + Diphosphate (R01280, EC 6.2.1.3). Catalysed by long-chain-fatty-acid---CoA ligase: JVX97_07885, JVX97_21295, JVX97_23685.
Hexadecanoyl-[acp] => 3-Oxostearoyl-[acp]. Hexadecanoyl-[acp] + Malonyl-[acyl-carrier protein] <=> 3-Oxostearoyl-[acp] + Acyl-carrier protein + CO2 (R07762, EC 2.3.1.179, 2.3.1.41). Catalysed by 3-oxoacyl-[acyl-carrier-protein] synthase I: JVX97_21150, JVX97_21850, JVX97_21890; 3-oxoacyl-[acyl-carrier-protein] synthase II: fabF.
3-Oxostearoyl-[acp] => (3R)-3-Hydroxyoctadecanoyl-[acyl-carrier protein]. 3-Oxostearoyl-[acp] + NADPH + H+ <=> (3R)-3-Hydroxyoctadecanoyl-[acyl-carrier protein] + NADP+ (R07763, EC 1.1.1.100). Catalysed by 3-oxoacyl-[acyl-carrier protein] reductase: JVX97_07235, fabG.
(3R)-3-Hydroxyoctadecanoyl-[acyl-carrier protein] => (2E)-Octadecenoyl-[acp]. (3R)-3-Hydroxyoctadecanoyl-[acyl-carrier protein] <=> (2E)-Octadecenoyl-[acp] + H2O (R07764, EC 2.3.1.-, 4.2.1.-). Catalysed by 3-hydroxyacyl-[acyl-carrier-protein] dehydratase: JVX97_21155, JVX97_21915.
Links Octadecanoyl-[acyl-carrier protein] and Oleoyl-[acyl-carrier protein]. Octadecanoyl-[acyl-carrier protein] + 2 Reduced ferredoxin + Oxygen + 2 H+ <=> Oleoyl-[acyl-carrier protein] + 2 Oxidized ferredoxin + 2 H2O (R03370, EC 1.14.19.2). Catalysed by acyl-[acyl-carrier protein] desaturase: JVX97_07705.
Links Stearoyl-CoA and Oleoyl-CoA. Stearoyl-CoA + 2 Ferrocytochrome b5 + Oxygen + 2 H+ <=> Oleoyl-CoA + 2 Ferricytochrome b5 + 2 H2O (R02222, EC 1.14.19.1). Catalysed by stearoyl-CoA desaturase (Delta-9 desaturase): JVX97_09430.

## Modules complete in this genome
beta-Oxidation, acyl-CoA synthesis (M00086)
Fatty acid biosynthesis, initiation (M00082)
Fatty acid biosynthesis, elongation (M00083)
